CoA synthesis in Enterococcus faecalis DAPTO 512
Subsystem of AGORA2 Enterococcus faecalis DAPTO 512, a genome-scale metabolic model of Enterococcus faecalis DAPTO 512, version 2.01. It holds 12 reactions and 14 genes.

- apoprotein + CoA → acyl carrier protein + H+ + adenosine 3,5-bismonophosphate(4-) in the cytosol. acyl-carrier protein synthase (EC 2.7.8.7), encoded by HMPREF9492_RS10325 or (HMPREF9492_RS09195 or WP_002361422.1).
- ATP + pantetheine ⇌ ADP + H+ + Pantetheine 4-phosphate in the cytosol. ATP:Pantothenate 4-Phosphotransferase (EC 2.7.1.33), encoded by 749489.3.2813_7.peg.
- ATP + H+ + Pantetheine 4-phosphate → Dephospho-CoA + Diphosphate in the cytosol. Phosphopantetheine Adenylyltransferase (Ec 2.7.7.3), encoded by 749489.3.398_15.peg.
- ATP + Dephospho-CoA → ADP + CoA + H+ in the cytosol. Dephospho Coenzyme A Kinase (EC 2.7.1.24), encoded by 749489.3.1297_12.peg.
- 2-Dehydropantoate ⇌ 3-methyl-2-oxobutanoate + formaldehyde in the cytosol. 2 dehydropantoate formaldehyde lyase 3 methyl 2 oxobutanoate forming, encoded by HMPREF9492_RS13695.
- 3-methyl-2-oxobutanoate + H2O + 5,10-Methylenetetrahydrofolate → 2-Dehydropantoate + 5,6,7,8-Tetrahydrofolate in the cytosol. 3-methyl-2-oxobutanoate hydroxymethyltransferase (EC 2.1.2.11), encoded by 749489.3.2604.peg.
- 2-Dehydropantoate + H+ + NADPH → NADP+ + (R)-Pantoate in the cytosol. 2-dehydropantoate 2-reductase (EC 1.1.1.169), encoded by 749489.3.1870.peg or 749489.3.404.peg.
- beta-alanine + ATP + (R)-Pantoate → AMP + H+ + (R)-Pantothenate + Diphosphate in the cytosol. pantothenate synthase (EC 6.3.2.1), encoded by 749489.3.2605.peg.
- ATP + (R)-Pantothenate → D-4-Phosphopantothenate + ADP + H+ in the cytosol. Pantothenate Kinase (EC 2.7.1.33), encoded by 749489.3.2813_7.peg.
- D-4-Phosphopantothenate + ATP + L-cysteine → N-((R)-4-Phosphopantothenoyl)-L-cysteine + AMP + H+ + Diphosphate in the cytosol. Phosphopantothenate-Cysteine Ligase (EC 6.3.2.-, 6.3.2.5), encoded by HMPREF9492_RS14965.
- N-((R)-4-Phosphopantothenoyl)-L-cysteine + H+ → CO2 + Pantetheine 4-phosphate in the cytosol. Phosphopantothenoylcysteine Decarboxylase (EC 4.1.1.36), encoded by 749489.3.2235.peg.
- D-4-Phosphopantothenate + CTP + L-cysteine → N-((R)-4-Phosphopantothenoyl)-L-cysteine + CMP + H+ + Diphosphate in the cytosol. (R)-4-Phosphopantothenate:L-Cysteine Ligase Ec:6.3.2.5, encoded by 749489.3.2234.peg.